CoA synthesis in Selenomonas noxia ATCC 43541
Subsystem of AGORA2 Selenomonas noxia ATCC 43541, a genome-scale metabolic model of Selenomonas noxia ATCC 43541, version 2.01. It holds 8 reactions and 6 genes.

1. acyl-carrier protein synthase, EC 2.7.8.7
   apoprotein + Coenzyme A → acyl carrier protein + proton + adenosine 3,5-bismonophosphate(4-)  (cytosol)
   Genes: acpS [HMPREF7545_RS05185]
   MetaNetX MNXR81542

2. 2 dehydropantoate 2 reductase, EC 1.1.1.169
   2-Dehydropantoate + proton + Nicotinamide adenine dinucleotide phosphate - reduced ⇌ Nicotinamide adenine dinucleotide phosphate + (R)-Pantoate  (cytosol)
   Genes: ilvC [HMPREF7545_RS05775]
   MetaNetX MNXR1788

3. Pantothenate Kinase, EC 2.7.1.33
   ATP + (R)-Pantothenate → D-4-Phosphopantothenate + ADP + proton  (cytosol)
   Genes: HMPREF7545_RS08770
   Rhea 16376; KEGG R03018; MetaNetX MNXR103050

4. Phosphopantothenate-Cysteine Ligase, EC 6.3.2.-, 6.3.2.5
   D-4-Phosphopantothenate + ATP + L-cysteine → N-((R)-4-Phosphopantothenoyl)-L-cysteine + AMP + proton + Diphosphate  (cytosol)
   Genes: coaBC [HMPREF7545_RS05370]
   Rhea 25159; KEGG R04230; MetaNetX MNXR103120

5. Phosphopantothenoylcysteine Decarboxylase, EC 4.1.1.36
   N-((R)-4-Phosphopantothenoyl)-L-cysteine + proton → Carbon dioxide + Pantetheine 4-phosphate  (cytosol)
   Genes: coaBC [HMPREF7545_RS05370] and coaBC [HMPREF7545_RS05370]
   Rhea 16796; KEGG R03269; MetaNetX MNXR103098

6. Phosphopantetheine Adenylyltransferase (Ec 2.7.7.3)
   ATP + proton + Pantetheine 4-phosphate → Dephospho-CoA + Diphosphate  (cytosol)
   Genes: coaD [HMPREF7545_RS09435]
   MetaNetX MNXR4514

7. Dephospho Coenzyme A Kinase, EC 2.7.1.24
   ATP + Dephospho-CoA → ADP + Coenzyme A + proton  (cytosol)
   Genes: coaE [HMPREF7545_RS05625]
   Rhea 18248; KEGG R00130; MetaNetX MNXR97762

8. (R)-4-Phosphopantothenate:L-Cysteine Ligase Ec:6.3.2.5
   D-4-Phosphopantothenate + CTP + L-cysteine → N-((R)-4-Phosphopantothenoyl)-L-cysteine + CMP + proton + Diphosphate  (cytosol)
   Genes: coaBC [HMPREF7545_RS05370]
   MetaNetX MNXR4400